Carbon metabolism - Thermus scotoductus
KEGG pathway tsc01200
Organism: Thermus scotoductus (Prokaryotes > Bacteria > Deinococcota > Thermus)
Genes are placed on KEGG's reference pathway by orthology. The organism may not use every step.
Class: Pathway map

Carbon metabolism is the most basic aspect of life. This map presents an overall view of central carbon metabolism, where the number of carbons is shown for each compound denoted by a circle, excluding a cofactor (CoA, CoM, THF, or THMPT) that is replaced by an asterisk. The map contains carbon utilization pathways of glycolysis (map00010), pentose phosphate pathway (map00030), and citrate cycle (map00020), and six known carbon fixation pathways (map00710 and map00720) as well as some pathways of methane metabolism (map00680). The six carbon fixation pathways are: (1) reductive pentose phosphate cycle (Calvin cycle) in plants and cyanobacteria that perform oxygenic photosynthesis, (2) reductive citrate cycle in photosynthetic green sulfur bacteria and some chemolithoautotrophs, (3) 3-hydroxypropionate bi-cycle in photosynthetic green nonsulfur bacteria, two variants of 4-hydroxybutyrate pathways in Crenarchaeota called (4) hydroxypropionate-hydroxybutyrate cycle and (5) dicarboxylate-hydroxybutyrate cycle, and (6) reductive acetyl-CoA pathway in methanogenic bacteria.

Pentose phosphate pathway (Pentose phosphate cycle) (module M00004, complete in this genome)
1) beta-D-Glucose 6-phosphate => D-Glucono-1,5-lactone 6-phosphate. beta-D-Glucose 6-phosphate + NADP+ <=> D-Glucono-1,5-lactone 6-phosphate + NADPH + H+ (R02736, EC 1.1.1.363, 1.1.1.49). Catalysed by glucose-6-phosphate 1-dehydrogenase: zwf (TSC_c11210). Alternatively: beta-D-Glucose 6-phosphate + NAD+ <=> D-Glucono-1,5-lactone 6-phosphate + NADH + H+ (R10907, EC 1.1.1.363). Catalysed by glucose-6-phosphate 1-dehydrogenase: zwf.
2) D-Glucono-1,5-lactone 6-phosphate => 6-Phospho-D-gluconate. D-Glucono-1,5-lactone 6-phosphate + H2O <=> 6-Phospho-D-gluconate (R02035, EC 3.1.1.31). Catalysed by 6-phosphogluconolactonase: TSC_c11230.
3) 6-Phospho-D-gluconate => D-Ribulose 5-phosphate. 6-Phospho-D-gluconate + NADP+ <=> D-Ribulose 5-phosphate + CO2 + NADPH + H+ (R01528, EC 1.1.1.44). Catalysed by 6-phosphogluconate dehydrogenase: TSC_c11220. Alternatively: 6-Phospho-D-gluconate + NAD+ <=> D-Ribulose 5-phosphate + CO2 + NADH + H+ (R10221, EC 1.1.1.343). Catalysed by 6-phosphogluconate dehydrogenase: TSC_c11220.
4) D-Ribulose 5-phosphate <=> D-Xylulose 5-phosphate (R01529, EC 5.1.3.1). Catalysed by ribulose-phosphate 3-epimerase: rpe (TSC_c19970).
5) From the product of step 3: D-Ribulose 5-phosphate <=> D-Ribose 5-phosphate. D-Ribose 5-phosphate <=> D-Ribulose 5-phosphate (R01056, EC 5.3.1.6). Catalysed by ribose 5-phosphate isomerase A: rpiA (TSC_c17880).
6) D-Ribose 5-phosphate + D-Xylulose 5-phosphate <=> Sedoheptulose 7-phosphate + D-Glyceraldehyde 3-phosphate. Sedoheptulose 7-phosphate + D-Glyceraldehyde 3-phosphate <=> D-Ribose 5-phosphate + D-Xylulose 5-phosphate (R01641, EC 2.2.1.1). Catalysed by transketolase: tkt (TSC_c19990).
7) Sedoheptulose 7-phosphate + D-Glyceraldehyde 3-phosphate <=> D-Erythrose 4-phosphate + D-Fructose 6-phosphate (R08575, EC 2.2.1.2). Catalysed by transaldolase: TSC_c15580.
8) D-Erythrose 4-phosphate + D-Xylulose 5-phosphate <=> D-Fructose 6-phosphate + D-Glyceraldehyde 3-phosphate. D-Fructose 6-phosphate + D-Glyceraldehyde 3-phosphate <=> D-Erythrose 4-phosphate + D-Xylulose 5-phosphate (R01067, EC 2.2.1.1). Catalysed by transketolase: tkt.
9) D-Fructose 6-phosphate <=> alpha-D-Glucose 6-phosphate. alpha-D-Glucose 6-phosphate <=> D-Fructose 6-phosphate (R13199, EC 5.3.1.9). Catalysed by glucose-6-phosphate isomerase: pgi (TSC_c00890).
10) alpha-D-Glucose 6-phosphate <=> beta-D-Glucose 6-phosphate (R02739, EC 5.3.1.9). Catalysed by glucose-6-phosphate isomerase: pgi.

Glycolysis (Embden-Meyerhof pathway), glucose => pyruvate (module M00001, complete in this genome)
1) alpha-D-Glucose => alpha-D-Glucose 6-phosphate. ATP + alpha-D-Glucose <=> ADP + alpha-D-Glucose 6-phosphate (R01786, EC 2.7.1.2). Catalysed by glucokinase: TSC_c23930.
2) alpha-D-Glucose 6-phosphate <=> D-Fructose 6-phosphate. Reaction R13199 (pgi), as in step 9 of module M00004.
3) D-Fructose 6-phosphate => D-Fructose 1,6-bisphosphate. ATP + D-Fructose 6-phosphate <=> ADP + D-Fructose 1,6-bisphosphate (R00756, EC 2.7.1.11). Catalysed by 6-phosphofructokinase 1: pfkA (TSC_c24940).
4) D-Fructose 1,6-bisphosphate <=> Glycerone phosphate + D-Glyceraldehyde 3-phosphate (R01068, EC 4.1.2.13). Catalysed by fructose 1,6-bisphosphate aldolase/phosphatase: TSC_c11920; fructose-bisphosphate aldolase, class II: fba (TSC_c19960).
5) Glycerone phosphate <=> D-Glyceraldehyde 3-phosphate. D-Glyceraldehyde 3-phosphate <=> Glycerone phosphate (R01015, EC 5.3.1.1). Catalysed by triosephosphate isomerase (TIM): tpiA (TSC_c13600).
6) D-Glyceraldehyde 3-phosphate <=> 3-Phospho-D-glyceroyl phosphate. D-Glyceraldehyde 3-phosphate + Orthophosphate + NAD+ <=> 3-Phospho-D-glyceroyl phosphate + NADH + H+ (R01061, EC 1.2.1.12). Catalysed by glyceraldehyde 3-phosphate dehydrogenase (phosphorylating): gap (TSC_c13620).
7) 3-Phospho-D-glyceroyl phosphate <=> 3-Phospho-D-glycerate. ATP + 3-Phospho-D-glycerate <=> ADP + 3-Phospho-D-glyceroyl phosphate (R01512, EC 2.7.2.3). Catalysed by phosphoglycerate kinase: pgk (TSC_c13610).
8) 3-Phospho-D-glycerate <=> 2-Phospho-D-glycerate. 2-Phospho-D-glycerate <=> 3-Phospho-D-glycerate (R01518, EC 5.4.2.11, 5.4.2.12). Catalysed by 2,3-bisphosphoglycerate-dependent phosphoglycerate mutase: TSC_c11670; 2,3-bisphosphoglycerate-independent phosphoglycerate mutase: TSC_c20110.
9) 2-Phospho-D-glycerate <=> Phosphoenolpyruvate. 2-Phospho-D-glycerate <=> Phosphoenolpyruvate + H2O (R00658, EC 4.2.1.11). Catalysed by enolase 1/2/3: eno (TSC_c00030).
10) Phosphoenolpyruvate => Pyruvate. ATP + Pyruvate <=> ADP + Phosphoenolpyruvate (R00200, EC 2.7.1.40). Catalysed by pyruvate kinase: pyk (TSC_c00040).

Citrate cycle (TCA cycle, Krebs cycle) (module M00009, complete in this genome)
1) Acetyl-CoA + Oxaloacetate <=> Citrate. Citrate + CoA <=> Acetyl-CoA + H2O + Oxaloacetate (R00351, EC 2.3.3.5). Catalysed by 2-methylcitrate synthase: gltA (TSC_c06340).
2) Citrate => Isocitrate. Citrate <=> cis-Aconitate + H2O (R01325, EC 4.2.1.3). Catalysed by aconitate hydratase A / 2-methylisocitrate dehydratase: acnA (TSC_c08810). Then: Isocitrate <=> cis-Aconitate + H2O (R01900, EC 4.2.1.3). Catalysed by aconitate hydratase A / 2-methylisocitrate dehydratase: acnA. Alternatively: Citrate <=> Isocitrate (R01324, EC 4.2.1.3). Catalysed by aconitate hydratase A / 2-methylisocitrate dehydratase: acnA.
3) Isocitrate => 2-Oxoglutarate. Isocitrate + NADP+ <=> Oxalosuccinate + NADPH + H+ (R01899, EC 1.1.1.42). Catalysed by isocitrate dehydrogenase: icd1 (TSC_c18520). Then: Oxalosuccinate <=> 2-Oxoglutarate + CO2 (R00268, EC 1.1.1.42). Catalysed by isocitrate dehydrogenase: icd1. Alternatively: Isocitrate + NADP+ <=> 2-Oxoglutarate + CO2 + NADPH + H+ (R00267, EC 1.1.1.42). Catalysed by isocitrate dehydrogenase: icd1.
4) 2-Oxoglutarate + Enzyme N6-(lipoyl)lysine => [Dihydrolipoyllysine-residue succinyltransferase] S-succinyldihydrolipoyllysine. 2-Oxoglutarate + Thiamin diphosphate <=> 3-Carboxy-1-hydroxypropyl-ThPP + CO2 (R00621, EC 1.2.4.2). Catalysed by 2-oxoglutarate dehydrogenase E1 component: sucA (TSC_c02680). Then: 3-Carboxy-1-hydroxypropyl-ThPP + Enzyme N6-(lipoyl)lysine <=> [Dihydrolipoyllysine-residue succinyltransferase] S-succinyldihydrolipoyllysine + Thiamin diphosphate (R03316, EC 1.2.4.2). Catalysed by 2-oxoglutarate dehydrogenase E1 component: sucA. Alternatively: 2-Oxoglutarate + Enzyme N6-(lipoyl)lysine <=> [Dihydrolipoyllysine-residue succinyltransferase] S-succinyldihydrolipoyllysine + CO2 (R01700, EC 1.2.4.2). Catalysed by 2-oxoglutarate dehydrogenase E1 component: sucA.
5) [Dihydrolipoyllysine-residue succinyltransferase] S-succinyldihydrolipoyllysine => Succinyl-CoA + Enzyme N6-(dihydrolipoyl)lysine. Succinyl-CoA + Enzyme N6-(dihydrolipoyl)lysine <=> CoA + [Dihydrolipoyllysine-residue succinyltransferase] S-succinyldihydrolipoyllysine (R02570, EC 2.3.1.61). Catalysed by 2-oxoglutarate dehydrogenase E2 component (dihydrolipoamide succinyltransferase): sucB (TSC_c02690).
6) Enzyme N6-(dihydrolipoyl)lysine => Enzyme N6-(lipoyl)lysine. Enzyme N6-(dihydrolipoyl)lysine + NAD+ <=> Enzyme N6-(lipoyl)lysine + NADH + H+ (R07618, EC 1.8.1.4). Catalysed by dihydrolipoyl dehydrogenase: lpdA1 (TSC_c02350), lpdA2 (TSC_c02700).
Alternative to steps 4-5: 2-Oxoglutarate <=> Succinyl-CoA. 2 Reduced ferredoxin + Succinyl-CoA + CO2 + 2 H+ <=> 2 Oxidized ferredoxin + 2-Oxoglutarate + CoA (R01197, EC 1.2.7.11, 1.2.7.3). Catalysed by 2-oxoglutarate/2-oxoacid ferredoxin oxidoreductase subunit alpha: TSC_c00740; 2-oxoglutarate/2-oxoacid ferredoxin oxidoreductase subunit beta: TSC_c00750.
7) Succinyl-CoA <=> Succinate. ATP + Succinate + CoA <=> ADP + Orthophosphate + Succinyl-CoA (R00405, EC 6.2.1.5). Catalysed by succinyl-CoA synthetase alpha subunit: sucD (TSC_c08050); succinyl-CoA synthetase beta subunit: TSC_c08060.
8) Succinate <=> Fumarate. Quinone + Succinate <=> Hydroquinone + Fumarate (R02164, EC 1.3.5.1). Catalysed by succinate dehydrogenase flavoprotein subunit: sdhA (TSC_c18970); succinate dehydrogenase iron-sulfur subunit: sdhB1 (TSC_c17730), sdhB2 (TSC_c18960); succinate dehydrogenase cytochrome b subunit: sdhC (TSC_c18990); succinate dehydrogenase membrane anchor subunit: TSC_c18980.
9) Fumarate <=> (S)-Malate. (S)-Malate <=> Fumarate + H2O (R01082, EC 4.2.1.2). Catalysed by fumarate hydratase, class II: fumC (TSC_c08360).
10) (S)-Malate <=> Oxaloacetate. (S)-Malate + NAD+ <=> Oxaloacetate + NADH + H+ (R00342, EC 1.1.1.37). Catalysed by malate dehydrogenase: mdh (TSC_c07070).

Glyoxylate cycle (module M00012, complete in this genome)
1) Acetyl-CoA + Oxaloacetate <=> Citrate. Reaction R00351 (gltA), as in step 1 of module M00009.
2) Citrate => cis-Aconitate. Reaction R01325 (acnA), as in step 2 of module M00009.
3) cis-Aconitate => Isocitrate. Reaction R01900 (acnA), as in step 2 of module M00009.
4) Isocitrate => Glyoxylate. Isocitrate <=> Succinate + Glyoxylate (R00479, EC 4.1.3.1). Catalysed by isocitrate/methylisocitrate lyase: aceA (TSC_c03940).
5) Acetyl-CoA + Glyoxylate <=> (S)-Malate. (S)-Malate + CoA <=> Acetyl-CoA + H2O + Glyoxylate (R00472, EC 2.3.3.9). Catalysed by malate synthase: aceB (TSC_c05440).
6) (S)-Malate <=> Oxaloacetate. Reaction R00342 (mdh), as in step 10 of module M00009.

Glycine cleavage system (module M00621, complete in this genome)
1) Glycine + Lipoylprotein <=> [Protein]-S8-aminomethyldihydrolipoyllysine + CO2 (R03425, EC 1.4.4.2). Catalysed by glycine cleavage system P protein (glycine dehydrogenase) subunit 1: gcvPA (TSC_c06900); glycine cleavage system P protein (glycine dehydrogenase) subunit 2: gcvPB (TSC_c06910).
2) [Protein]-S8-aminomethyldihydrolipoyllysine + Tetrahydrofolate <=> Dihydrolipoylprotein + 5,10-Methylenetetrahydrofolate + Ammonia (R04125, EC 2.1.2.10). Catalysed by glycine cleavage system T protein (aminomethyltransferase): gcvT (TSC_c06880).
3) Dihydrolipoylprotein => Lipoylprotein. Dihydrolipoylprotein + NAD+ <=> Lipoylprotein + NADH + H+ (R03815, EC 1.8.1.4). Catalysed by dihydrolipoyl dehydrogenase: lpdA1, lpdA2.
4) From the substrate of step 2: Glycine + Tetrahydrofolate => Ammonia + 5,10-Methylenetetrahydrofolate. Glycine + Tetrahydrofolate + NAD+ <=> 5,10-Methylenetetrahydrofolate + Ammonia + CO2 + NADH + H+ (R01221, EC 1.4.1.27). Catalysed by glycine cleavage system P protein (glycine dehydrogenase) subunit 1: gcvPA; glycine cleavage system P protein (glycine dehydrogenase) subunit 2: gcvPB; dihydrolipoyl dehydrogenase: lpdA1, lpdA2; glycine cleavage system T protein (aminomethyltransferase): gcvT; glycine cleavage system H protein: gcvH (TSC_c06890).

Pyruvate oxidation, pyruvate => acetyl-CoA (module M00307, complete in this genome)
1) Pyruvate + Thiamin diphosphate => 2-(alpha-Hydroxyethyl)thiamine diphosphate. Pyruvate + Thiamin diphosphate <=> 2-(alpha-Hydroxyethyl)thiamine diphosphate + CO2 (R00014, EC 1.2.4.1). Catalysed by pyruvate dehydrogenase E1 component subunit alpha: pdhA (TSC_c13490); pyruvate dehydrogenase E1 component subunit beta: pdhB (TSC_c13480); pyruvate dehydrogenase E1 component: aceE (TSC_c01200).
2) 2-(alpha-Hydroxyethyl)thiamine diphosphate + Enzyme N6-(lipoyl)lysine <=> [Dihydrolipoyllysine-residue acetyltransferase] S-acetyldihydrolipoyllysine + Thiamin diphosphate (R03270, EC 1.2.4.1). Catalysed by pyruvate dehydrogenase E1 component subunit alpha: pdhA; pyruvate dehydrogenase E1 component subunit beta: pdhB; pyruvate dehydrogenase E1 component: aceE.
3) [Dihydrolipoyllysine-residue acetyltransferase] S-acetyldihydrolipoyllysine => Acetyl-CoA + Enzyme N6-(dihydrolipoyl)lysine. Acetyl-CoA + Enzyme N6-(dihydrolipoyl)lysine <=> CoA + [Dihydrolipoyllysine-residue acetyltransferase] S-acetyldihydrolipoyllysine (R02569, EC 2.3.1.12). Catalysed by pyruvate dehydrogenase E2 component (dihydrolipoyllysine-residue acetyltransferase): TSC_c01210.
Alternative to steps 1-3: Pyruvate => Acetyl-CoA. Pyruvate + CoA + NAD+ <=> Acetyl-CoA + CO2 + NADH + H+ (R00209, EC 1.2.1.104). Catalysed by pyruvate dehydrogenase E1 component subunit alpha: pdhA; pyruvate dehydrogenase E1 component subunit beta: pdhB; pyruvate dehydrogenase E1 component: aceE; dihydrolipoyl dehydrogenase: lpdA1, lpdA2; pyruvate dehydrogenase E2 component (dihydrolipoyllysine-residue acetyltransferase): TSC_c01210. Alternatively: 2 Reduced ferredoxin + Acetyl-CoA + CO2 + 2 H+ <=> 2 Oxidized ferredoxin + Pyruvate + CoA (R01196, EC 1.2.7.1, 1.2.7.11). Catalysed by 2-oxoglutarate/2-oxoacid ferredoxin oxidoreductase subunit alpha: TSC_c00740; 2-oxoglutarate/2-oxoacid ferredoxin oxidoreductase subunit beta: TSC_c00750; pyruvate-ferredoxin/flavodoxin oxidoreductase: nifJ (TSC_c13110). Alternatively: Pyruvate + CoA + Oxidized flavodoxin <=> Acetyl-CoA + CO2 + Reduced flavodoxin (R10866, EC 1.2.8.1). Catalysed by pyruvate-ferredoxin/flavodoxin oxidoreductase: nifJ.
4) Enzyme N6-(dihydrolipoyl)lysine => Enzyme N6-(lipoyl)lysine. Reaction R07618 (lpdA1, lpdA2), as in step 6 of module M00009.

Reductive pentose phosphate cycle (Calvin cycle) (module M00165, partly present)
1) CO2 + D-Ribulose 1,5-bisphosphate => 3-Phospho-D-glycerate. Reaction R00024. No gene is listed for this step.
2) 3-Phospho-D-glycerate <=> 3-Phospho-D-glyceroyl phosphate. Reaction R01512 (pgk), as in step 7 of module M00001.
3) 3-Phospho-D-glyceroyl phosphate <=> D-Glyceraldehyde 3-phosphate. Reaction R01061 (gap), as in step 6 of module M00001.
4) D-Glyceraldehyde 3-phosphate <=> Glycerone phosphate. Reaction R01015 (tpiA), as in step 5 of module M00001.
5) D-Glyceraldehyde 3-phosphate + Glycerone phosphate <=> D-Fructose 1,6-bisphosphate. Reaction R01068 (TSC_c11920, fba), as in step 4 of module M00001.
6) D-Fructose 1,6-bisphosphate => D-Fructose 6-phosphate. D-Fructose 1,6-bisphosphate + H2O <=> D-Fructose 6-phosphate + Orthophosphate (R00762, EC 3.1.3.11). Catalysed by fructose 1,6-bisphosphate aldolase/phosphatase: TSC_c11920; fructose-1,6-bisphosphatase II: glpX (TSC_c18750).
7) D-Fructose 6-phosphate + D-Glyceraldehyde 3-phosphate <=> D-Erythrose 4-phosphate + D-Xylulose 5-phosphate. Reaction R01067 (tkt), as in step 8 of module M00004.
8) D-Erythrose 4-phosphate + Glycerone phosphate => Sedoheptulose 1,7-bisphosphate. Sedoheptulose 1,7-bisphosphate <=> Glycerone phosphate + D-Erythrose 4-phosphate (R01829, EC 4.1.2.13). Catalysed by fructose-bisphosphate aldolase, class II: fba.
9) From the product of step 7: D-Erythrose 4-phosphate + D-Fructose 6-phosphate <=> Sedoheptulose 7-phosphate + D-Glyceraldehyde 3-phosphate. Reaction R08575 (TSC_c15580), as in step 7 of module M00004.
10) From the product of step 8: Sedoheptulose 1,7-bisphosphate => Sedoheptulose 7-phosphate. Reaction R01845. No gene is listed for this step.
11) Sedoheptulose 7-phosphate + D-Glyceraldehyde 3-phosphate <=> D-Ribose 5-phosphate + D-Xylulose 5-phosphate. Reaction R01641 (tkt), as in step 6 of module M00004.
12) D-Ribose 5-phosphate <=> D-Ribulose 5-phosphate. Reaction R01056 (rpiA), as in step 5 of module M00004.
13) From the product of step 11: D-Xylulose 5-phosphate <=> D-Ribulose 5-phosphate. Reaction R01529 (rpe), as in step 4 of module M00004.
14) D-Ribulose 5-phosphate => D-Ribulose 1,5-bisphosphate. ATP + D-Ribulose 5-phosphate <=> ADP + D-Ribulose 1,5-bisphosphate (R01523, EC 2.7.1.19). Catalysed by phosphoribulokinase: TSC_c19980.

Reductive citrate cycle (Arnon-Buchanan cycle) (module M00173, partly present)
1) Acetyl-CoA <=> Pyruvate. Reaction R01196 (TSC_c00740, TSC_c00750, nifJ), as in the alternative to steps 1-3 of module M00307. Alternatively: Reaction R10866 (nifJ), as in the alternative to steps 1-3 of module M00307.
2) Pyruvate => Phosphoenolpyruvate. ATP + Pyruvate + H2O <=> AMP + Phosphoenolpyruvate + Orthophosphate (R00199, EC 2.7.9.2). Catalysed by pyruvate, water dikinase: ppsA (TSC_c21600). Alternatively: ATP + Pyruvate + Orthophosphate <=> AMP + Phosphoenolpyruvate + Diphosphate (R00206, EC 2.7.9.1). Catalysed by pyruvate, orthophosphate dikinase: ppdK (TSC_c10590).
3) Phosphoenolpyruvate => Oxaloacetate. Orthophosphate + Oxaloacetate <=> H2O + Phosphoenolpyruvate + CO2 (R00345, EC 4.1.1.31). Catalysed by phosphoenolpyruvate carboxylase: ppc (TSC_c13950).
4) Oxaloacetate <=> (S)-Malate. Reaction R00342 (mdh), as in step 10 of module M00009.
5) (S)-Malate <=> Fumarate. Reaction R01082 (fumC), as in step 9 of module M00009.
6) Fumarate <=> Succinate. Reaction R02164 (sdhA, sdhB1, sdhB2, sdhC, TSC_c18980), as in step 8 of module M00009.
7) Succinate <=> Succinyl-CoA. Reaction R00405 (sucD, TSC_c08060), as in step 7 of module M00009.
8) Succinyl-CoA <=> 2-Oxoglutarate. Reaction R01197 (TSC_c00740, TSC_c00750), as in the alternative to steps 4-5 of module M00009.
9) 2-Oxoglutarate <=> Isocitrate. Reaction R00267 (icd1), as in step 3 of module M00009.
10) Isocitrate => cis-Aconitate. Reaction R01900 (acnA), as in step 2 of module M00009.
11) cis-Aconitate => Citrate. Reaction R01325 (acnA), as in step 2 of module M00009.
12) Citrate => (3S)-Citryl-CoA. Reaction R01322. No gene is listed for this step.
13) (3S)-Citryl-CoA => Oxaloacetate + Acetyl-CoA. Reaction R00354. No gene is listed for this step.

Formaldehyde assimilation, serine pathway (module M00346, partly present)
1) Glycine => L-Serine. 5,10-Methylenetetrahydrofolate + Glycine + H2O <=> Tetrahydrofolate + L-Serine (R00945, EC 2.1.2.1). Catalysed by glycine hydroxymethyltransferase: glyA (TSC_c21860).
2) L-Serine => Hydroxypyruvate. L-Serine + Glyoxylate <=> Hydroxypyruvate + Glycine (R00588, EC 2.6.1.45). Catalysed by alanine-glyoxylate transaminase / serine-glyoxylate transaminase / serine-pyruvate transaminase: TSC_c03320, TSC_c15870.
3) Hydroxypyruvate => D-Glycerate. Reaction R01388. No gene is listed for this step.
4) D-Glycerate => 2-Phospho-D-glycerate. D-Glycerate + ATP <=> 2-Phospho-D-glycerate + ADP (R08572, EC 2.7.1.165). Catalysed by glycerate 2-kinase: ttuD (TSC_c05380).
5) 2-Phospho-D-glycerate <=> Phosphoenolpyruvate. Reaction R00658 (eno), as in step 9 of module M00001.
6) Phosphoenolpyruvate => Oxaloacetate. Reaction R00345 (ppc), as in step 3 of module M00173.
7) Oxaloacetate <=> (S)-Malate. Reaction R00342 (mdh), as in step 10 of module M00009.
8) (S)-Malate => L-Malyl-CoA. Reaction R01256. No gene is listed for this step.
9) L-Malyl-CoA <=> Glyoxylate. Reaction R00473. No gene is listed for this step.
10) Glyoxylate => Glycine. Reaction R00588 (TSC_c03320, TSC_c15870), as in step 2 of module M00346.

Serine biosynthesis, glycerate-3P => serine (module M00020, partly present)
1) 3-Phospho-D-glycerate => 3-Phosphonooxypyruvate. 3-Phospho-D-glycerate + NAD+ <=> 3-Phosphonooxypyruvate + NADH + H+ (R01513, EC 1.1.1.95). Catalysed by D-3-phosphoglycerate dehydrogenase / 2-oxoglutarate reductase: serA (TSC_c10330).
2) 3-Phosphonooxypyruvate => O-Phospho-L-serine. Reaction R04173. No gene is listed for this step.
3) O-Phospho-L-serine => L-Serine. O-Phospho-L-serine + H2O <=> L-Serine + Orthophosphate (R00582, EC 3.1.3.3). Catalysed by phosphoserine phosphatase: TSC_c23860.

Propanoyl-CoA metabolism, propanoyl-CoA => succinyl-CoA (module M00741, partly present)
1) Propanoyl-CoA => (S)-Methylmalonyl-CoA. Reaction R01859. No gene is listed for this step.
2) (S)-Methylmalonyl-CoA => (R)-Methylmalonyl-CoA. (R)-Methylmalonyl-CoA <=> (S)-Methylmalonyl-CoA (R02765, EC 5.1.99.1). Catalysed by methylmalonyl-CoA/ethylmalonyl-CoA epimerase: mce (TSC_c22840).
3) (R)-Methylmalonyl-CoA <=> Succinyl-CoA (R00833, EC 5.4.99.2). Catalysed by methylmalonyl-CoA mutase, N-terminal domain: bhbA (TSC_c07470), TSC_c09260; methylmalonyl-CoA mutase, C-terminal domain: TSC_c09250.

Further reactions
Acetyl-CoA => Malonyl-CoA. ATP + Acetyl-CoA + HCO3- <=> ADP + Orthophosphate + Malonyl-CoA (R00742, EC 6.4.1.2). Catalysed by acetyl-CoA carboxylase, biotin carboxylase subunit: accC (TSC_c09790); acetyl-CoA carboxylase carboxyl transferase subunit alpha: accA (TSC_c03230); acetyl-CoA carboxylase carboxyl transferase subunit beta: accD (TSC_c03220); acetyl-CoA carboxylase biotin carboxyl carrier protein: accB (TSC_c09780).
Crotonoyl-CoA <=> (S)-3-Hydroxybutanoyl-CoA. (S)-3-Hydroxybutanoyl-CoA <=> Crotonoyl-CoA + H2O (R03026, EC 4.2.1.150). Catalysed by short-chain-enoyl-CoA hydratase: crt (TSC_c05520).
(S)-3-Hydroxybutanoyl-CoA <=> Acetoacetyl-CoA. (S)-3-Hydroxybutanoyl-CoA + NAD+ <=> Acetoacetyl-CoA + NADH + H+ (R01975, EC 1.1.1.35). Catalysed by 3-hydroxyacyl-CoA dehydrogenase: TSC_c13200.
Acetoacetyl-CoA <=> Acetyl-CoA. 2 Acetyl-CoA <=> CoA + Acetoacetyl-CoA (R00238, EC 2.3.1.9). Catalysed by acetyl-CoA C-acetyltransferase: TSC_c07740.
(R)-3-Hydroxybutanoyl-CoA <=> Crotonoyl-CoA. (R)-3-Hydroxybutanoyl-CoA <=> Crotonoyl-CoA + H2O (R03027, EC 4.2.1.55). Catalysed by 3-hydroxybutyryl-CoA dehydratase: TSC_c09070.
(2S)-Ethylmalonyl-CoA <=> (2R)-Ethylmalonyl-CoA (R09979, EC 5.1.99.1). Catalysed by methylmalonyl-CoA/ethylmalonyl-CoA epimerase: mce.
Glyoxylate + L-Glutamate => 2-Oxoglutarate + Glycine. Glycine + 2-Oxoglutarate <=> Glyoxylate + L-Glutamate (R00372, EC 2.6.1.44). Catalysed by alanine-glyoxylate transaminase / serine-glyoxylate transaminase / serine-pyruvate transaminase: TSC_c03320, TSC_c15870.
Glyoxylate => Glycine. L-Alanine + Glyoxylate <=> Pyruvate + Glycine (R00369, EC 2.6.1.44). Catalysed by alanine-glyoxylate transaminase / serine-glyoxylate transaminase / serine-pyruvate transaminase: TSC_c03320, TSC_c15870.
(S)-Malate <=> Pyruvate. (S)-Malate + NAD+ <=> Pyruvate + CO2 + NADH + H+ (R00214, EC 1.1.1.38). Catalysed by malate dehydrogenase (oxaloacetate-decarboxylating): sfcA (TSC_c06850).
Acetate => Acetyl-CoA. ATP + Acetate + CoA <=> AMP + Diphosphate + Acetyl-CoA (R00235, EC 6.2.1.1). Catalysed by acetyl-CoA synthetase: acs1 (TSC_c07430), TSC_c07440, acs2 (TSC_c07450), acs3 (TSC_c08660).
Formate + Tetrahydrofolate => 10-Formyltetrahydrofolate. Tetrahydrofolate + Formate + ATP <=> ADP + Orthophosphate + 10-Formyltetrahydrofolate (R00943, EC 6.3.4.3). Catalysed by formate--tetrahydrofolate ligase: fhs (TSC_c02800).
10-Formyltetrahydrofolate => 5,10-Methenyltetrahydrofolate. 5,10-Methenyltetrahydrofolate + H2O <=> 10-Formyltetrahydrofolate + H+ (R01655, EC 3.5.4.9). Catalysed by methylenetetrahydrofolate dehydrogenase (NADP+) / methenyltetrahydrofolate cyclohydrolase: folD (TSC_c09820).
5,10-Methenyltetrahydrofolate => 5,10-Methylenetetrahydrofolate. 5,10-Methylenetetrahydrofolate + NADP+ <=> 5,10-Methenyltetrahydrofolate + NADPH (R01220, EC 1.5.1.5). Catalysed by methylenetetrahydrofolate dehydrogenase (NADP+) / methenyltetrahydrofolate cyclohydrolase: folD.
5,10-Methylenetetrahydrofolate => 5-Methyltetrahydrofolate. 5-Methyltetrahydrofolate + NAD+ <=> 5,10-Methylenetetrahydrofolate + NADH + H+ (R07168, EC 1.5.1.54). Catalysed by methylenetetrahydrofolate reductase (NADH): metF (TSC_c01680).
Oxaloacetate => Phosphoenolpyruvate. ATP + Oxaloacetate <=> ADP + Phosphoenolpyruvate + CO2 (R00341, EC 4.1.1.49). Catalysed by phosphoenolpyruvate carboxykinase (ATP): pckA (TSC_c00900).
O-Acetyl-L-serine + Hydrogen sulfide => L-Cysteine. O-Acetyl-L-serine + Hydrogen sulfide <=> L-Cysteine + Acetate (R00897, EC 2.5.1.47). Catalysed by cysteine synthase: cysK (TSC_c00330).
D-Ribose 5-phosphate <=> 5-Phospho-alpha-D-ribose 1-diphosphate. ATP + D-Ribose 5-phosphate <=> AMP + 5-Phospho-alpha-D-ribose 1-diphosphate (R01049, EC 2.7.6.1). Catalysed by ribose-phosphate pyrophosphokinase: prs1 (TSC_c19310), prs2 (TSC_c23260).
2-Oxoglutarate <=> L-Glutamate. L-Glutamate + NADP+ + H2O <=> 2-Oxoglutarate + Ammonia + NADPH + H+ (R00248, EC 1.4.1.3). Catalysed by glutamate dehydrogenase (NAD(P)+): gdhA1 (TSC_c22050), gdhA2 (TSC_c22060).
(Z)-But-2-ene-1,2,3-tricarboxylate <=> (2S,3R)-3-Hydroxybutane-1,2,3-tricarboxylate. (2S,3R)-3-Hydroxybutane-1,2,3-tricarboxylate <=> (Z)-But-2-ene-1,2,3-tricarboxylate + H2O (R04425, EC 4.2.1.99). Catalysed by aconitate hydratase A / 2-methylisocitrate dehydratase: acnA.
D-Glyceraldehyde => D-Glycerate. D-Glyceraldehyde + H2O + Oxidized ferredoxin <=> D-Glycerate + H+ + Reduced ferredoxin (R08571, EC 1.2.7.5). Catalysed by aldehyde:ferredoxin oxidoreductase: aor (TSC_c00500), TSC_c12760, TSC_c18780.
(S)-3-Hydroxybutanoyl-CoA <=> Acetoacetyl-CoA. (S)-3-Hydroxybutanoyl-CoA + NADP+ <=> Acetoacetyl-CoA + NADPH + H+ (R01976, EC 1.1.1.157). Catalysed by 3-hydroxybutyryl-CoA dehydrogenase: TSC_c08030.
2-Oxoglutarate => Succinyl-CoA. 2-Oxoglutarate + CoA + NAD+ <=> Succinyl-CoA + CO2 + NADH + H+ (R08549, EC 1.2.1.105). Catalysed by 2-oxoglutarate dehydrogenase E1 component: sucA; dihydrolipoyl dehydrogenase: lpdA1, lpdA2; 2-oxoglutarate dehydrogenase E2 component (dihydrolipoamide succinyltransferase): sucB.
alpha-D-Glucose 6-phosphate <=> beta-D-Fructose 6-phosphate (R02740, EC 5.3.1.9). Catalysed by glucose-6-phosphate isomerase: pgi.
L-Serine => Ammonia + Pyruvate. L-Serine <=> Pyruvate + Ammonia (R00220, EC 4.3.1.17). Catalysed by L-serine dehydratase: sdaB (TSC_c08930), sdaA (TSC_c13830).
Formate => CO2. Formate + NAD+ <=> H+ + CO2 + NADH (R00519, EC 1.17.1.9). Catalysed by formate dehydrogenase major subunit: TSC_c10030; formate dehydrogenase iron-sulfur subunit: TSC_c10040.

Modules complete in this genome
Citrate cycle, first carbon oxidation, oxaloacetate => 2-oxoglutarate (M00010)
Citrate cycle, second carbon oxidation, 2-oxoglutarate => oxaloacetate (M00011)
Glyoxylate cycle (M00012)
Glycolysis, core module involving three-carbon compounds (M00002)
Pentose phosphate pathway (Pentose phosphate cycle) (M00004)
PRPP biosynthesis, ribose-5P => PRPP (M00005)
Pentose phosphate pathway, oxidative phase, glucose-6P => ribulose-5P (M00006)
Glycolysis (Embden-Meyerhof pathway), glucose => pyruvate (M00001)
Pentose phosphate pathway, non-oxidative phase, fructose-6P => ribose-5P (M00007)
Citrate cycle (TCA cycle, Krebs cycle) (M00009)
Glycine cleavage system (M00621)
CAM (Crassulacean acid metabolism), dark (M00168)
Pyruvate oxidation, pyruvate => acetyl-CoA (M00307)
